A KEGG organism pathway
Organism: Ignicoccus pacificus (Prokaryotes > Archaea > Thermoproteota > Ignicoccus)
Projected from a reference pathway through KEGG orthologs, so not all of it need apply to this organism.

## Reactions
* Phenol => 4-Hydroxybenzoate. 4-Hydroxybenzoate <=> Phenol + CO2 (R01238, EC 4.1.1.61). Catalysed by flavin prenyltransferase: IPA_04840.

Name of this pathway: Degradation of aromatic compounds - Ignicoccus pacificus
KEGG pathway ipc01220
Class: Pathway map
